One subsystem of ecModel_batch (SysBioChalmers/EnzymeConstrained_humanModels), a genome-scale metabolic model of Homo sapiens: 1018 reactions and 127 genes (part 5 of 5).

844. (arm)
   5-oxo-12(R)-hydroxy-eicosa-(8E,10E,14Z)-trienoyl-CoA + O2 → pmet_HMR_1162  (peroxisome)
   Genes: ACOX3 or ACOX1

845. (No1)
   12.8601 prot_O15254 [extracellular] + pmet_HMR_1162 [peroxisome] → 5-oxo-12(R)-hydroxy-eicosa-(2E,8E,10E,14Z)-tetraenoyl-CoA [peroxisome] + H2O2 [peroxisome]
   Genes: ACOX3

846. (No1)
   5-oxo-12(R)-hydroxy-eicosa-(2E,8E,10E,14Z)-tetraenoyl-CoA [peroxisome] + H2O [peroxisome] + 1.5288e-07 prot_P40939 [extracellular] + 1.5288e-07 prot_Q08426 [extracellular] + 1.5288e-07 prot_O75521 [extracellular] + 1.5288e-07 prot_P42126 [extracellular] → 3(S),12(R)-dihydroxy-5-oxo-eicosa-(8E,10E,14Z)-trienoyl-CoA [peroxisome]
   Genes: HADHA and EHHADH and ECI1 and ECI2

847. (No1)
   3(S),12(R)-dihydroxy-5-oxo-eicosa-(8E,10E,14Z)-trienoyl-CoA [peroxisome] + NAD+ [peroxisome] + 1.5288e-07 prot_Q08426 [extracellular] + 1.5288e-07 prot_P09110 [extracellular] + 1.5288e-07 prot_P51659 [extracellular] → 3,5-dioxo-12(R)-hydroxy-eicosa-(8E,10E,14Z)-trienoyl-CoA [peroxisome] + H+ [peroxisome] + NADH [peroxisome]
   Genes: ACAA1 and EHHADH and HSD17B4

848. (No1)
   3,5-dioxo-12(R)-hydroxy-eicosa-(8E,10E,14Z)-trienoyl-CoA [peroxisome] + CoA [peroxisome] + 1.8769e-05 prot_P09110 [extracellular] + 1.8769e-05 prot_Q9ULV0 [extracellular] → 3-oxo-10(R)-hydroxy-octadeca-(6E,8E,12Z)-trienoyl-CoA [peroxisome] + acetyl-CoA [peroxisome]
   Genes: ACAA1 and MYO5B

849. (arm)
   3-oxo-10(R)-hydroxy-octadeca-(6E,8E,12Z)-trienoyl-CoA + H2O → pmet_HMR_1171  (peroxisome)
   Genes: ACOT7 or ACOT2 or ACOT4

850. (No1)
   8.4175e-07 prot_O00154 [extracellular] + pmet_HMR_1171 [peroxisome] → 3-oxo-10(R)-hydroxy-octadeca-(6E,8E,12Z)-trienoate [peroxisome] + CoA [peroxisome] + H+ [peroxisome]
   Genes: ACOT7

851. (No2)
   8.4175e-07 prot_P49753 [extracellular] + pmet_HMR_1171 [peroxisome] → 3-oxo-10(R)-hydroxy-octadeca-(6E,8E,12Z)-trienoate [peroxisome] + CoA [peroxisome] + H+ [peroxisome]
   Genes: ACOT2

852. (No3)
   8.4175e-07 prot_Q8N9L9 [extracellular] + pmet_HMR_1171 [peroxisome] → 3-oxo-10(R)-hydroxy-octadeca-(6E,8E,12Z)-trienoate [peroxisome] + CoA [peroxisome] + H+ [peroxisome]
   Genes: ACOT4

853. (No2)
   12.8601 prot_Q15067 [extracellular] + pmet_HMR_1162 [peroxisome] → 5-oxo-12(R)-hydroxy-eicosa-(2E,8E,10E,14Z)-tetraenoyl-CoA [peroxisome] + H2O2 [peroxisome]
   Genes: ACOX1

854. (reversible) (No2)
   0.0095785 prot_O95573 [extracellular] + pmet_HMR_1160_REV [peroxisome] → 5-oxo-12(R)-hydroxy-eicosa-(8E,10E,14Z)-trienoyl-CoA [peroxisome] + AMP [peroxisome] + PPi [peroxisome]
   Genes: ACSL3

855. (reversible) (No3)
   0.0095785 prot_P33121 [extracellular] + pmet_HMR_1160_REV [peroxisome] → 5-oxo-12(R)-hydroxy-eicosa-(8E,10E,14Z)-trienoyl-CoA [peroxisome] + AMP [peroxisome] + PPi [peroxisome]
   Genes: ACSL1

856. (reversible) (No4)
   0.0095785 prot_Q9ULC5 [extracellular] + pmet_HMR_1160_REV [peroxisome] → 5-oxo-12(R)-hydroxy-eicosa-(8E,10E,14Z)-trienoyl-CoA [peroxisome] + AMP [peroxisome] + PPi [peroxisome]
   Genes: ACSL5

857. (reversible) (No2)
   2.2694e-06 prot_Q16678 [extracellular] + pmet_HMR_1156_REV [peroxisome] → 6,7-dihydro-5-oxo-LTB4 [peroxisome] + H+ [peroxisome] + NADPH [peroxisome]
   Genes: CYP1B1

858. (reversible) (No3)
   2.2694e-06 prot_P04798 [extracellular] + pmet_HMR_1156_REV [peroxisome] → 6,7-dihydro-5-oxo-LTB4 [peroxisome] + H+ [peroxisome] + NADPH [peroxisome]
   Genes: CYP1A1

859. (reversible) (No4)
   2.2694e-06 prot_Q7Z449 [extracellular] + pmet_HMR_1156_REV [peroxisome] → 6,7-dihydro-5-oxo-LTB4 [peroxisome] + H+ [peroxisome] + NADPH [peroxisome]
   Genes: CYP2U1

860. (reversible) (No5)
   2.2694e-06 prot_Q96SQ9 [extracellular] + pmet_HMR_1156_REV [peroxisome] → 6,7-dihydro-5-oxo-LTB4 [peroxisome] + H+ [peroxisome] + NADPH [peroxisome]
   Genes: CYP2S1

861. (No2)
   2.1786e-05 prot_Q16678 [extracellular] + pmet_HMR_1156 [peroxisome] → 6,7-dihydro-LTB4 [peroxisome] + NADP+ [peroxisome]
   Genes: CYP1B1

862. (No3)
   2.1786e-05 prot_P04798 [extracellular] + pmet_HMR_1156 [peroxisome] → 6,7-dihydro-LTB4 [peroxisome] + NADP+ [peroxisome]
   Genes: CYP1A1

863. (No4)
   2.1786e-05 prot_Q7Z449 [extracellular] + pmet_HMR_1156 [peroxisome] → 6,7-dihydro-LTB4 [peroxisome] + NADP+ [peroxisome]
   Genes: CYP2U1

864. (No5)
   2.1786e-05 prot_Q96SQ9 [extracellular] + pmet_HMR_1156 [peroxisome] → 6,7-dihydro-LTB4 [peroxisome] + NADP+ [peroxisome]
   Genes: CYP2S1

865. (No2)
   2.1786e-05 prot_Q16678 [extracellular] + pmet_HMR_1152 [peroxisome] → 6,7-dihydro-5-oxo-LTB4 [peroxisome] + NADP+ [peroxisome]
   Genes: CYP1B1

866. (No3)
   2.1786e-05 prot_P04798 [extracellular] + pmet_HMR_1152 [peroxisome] → 6,7-dihydro-5-oxo-LTB4 [peroxisome] + NADP+ [peroxisome]
   Genes: CYP1A1

867. (No4)
   2.1786e-05 prot_Q7Z449 [extracellular] + pmet_HMR_1152 [peroxisome] → 6,7-dihydro-5-oxo-LTB4 [peroxisome] + NADP+ [peroxisome]
   Genes: CYP2U1

868. (No5)
   2.1786e-05 prot_Q96SQ9 [extracellular] + pmet_HMR_1152 [peroxisome] → 6,7-dihydro-5-oxo-LTB4 [peroxisome] + NADP+ [peroxisome]
   Genes: CYP2S1

869. (reversible) (No2)
   1.1431e-06 prot_P16152 [extracellular] + pmet_HMR_1148_REV [peroxisome] → 5-oxo-6-trans-LTB4 [peroxisome] + H+ [peroxisome] + NADPH [peroxisome]
   Genes: CBR1

870. (reversible) (No3)
   1.1431e-06 prot_O75828 [extracellular] + pmet_HMR_1148_REV [peroxisome] → 5-oxo-6-trans-LTB4 [peroxisome] + H+ [peroxisome] + NADPH [peroxisome]
   Genes: CBR3

871. (No2)
   1.5518e-06 prot_P16152 [extracellular] + pmet_HMR_1148 [peroxisome] → 6-trans-LTB4 [peroxisome] + NADP+ [peroxisome]
   Genes: CBR1

872. (No3)
   1.5518e-06 prot_O75828 [extracellular] + pmet_HMR_1148 [peroxisome] → 6-trans-LTB4 [peroxisome] + NADP+ [peroxisome]
   Genes: CBR3

873. (arm)
   5-oxo-6-trans-LTB4 + H+ + NADPH → pmet_HMR_1151  (endoplasmic reticulum)
   Genes: CYP2E1 or CYP1B1 or CYP1A1 or CYP2U1 or CYP2S1 or CYP3A7-CYP3A51P

874. (No1)
   1.177e-05 prot_P05181 [extracellular] + pmet_HMR_1151 [endoplasmic reticulum] → 6,7-dihydro-5-oxo-LTB4 [endoplasmic reticulum] + NADP+ [endoplasmic reticulum]
   Genes: CYP2E1

875. (arm)
   6,7-dihydro-5-oxo-LTB4 + H+ + NADPH → pmet_HMR_1155  (endoplasmic reticulum)
   Genes: CYP2E1 or CYP1B1 or CYP1A1 or CYP2U1 or CYP2S1 or CYP3A7-CYP3A51P

876. (No1)
   1.177e-05 prot_P05181 [extracellular] + pmet_HMR_1155 [endoplasmic reticulum] → 6,7-dihydro-LTB4 [endoplasmic reticulum] + NADP+ [endoplasmic reticulum]
   Genes: CYP2E1

877. (reversible) (arm)
   6,7-dihydro-LTB4 + NADP+ → pmet_HMR_1155_REV  (endoplasmic reticulum)
   Genes: CYP2E1 or CYP1B1 or CYP1A1 or CYP2U1 or CYP2S1 or CYP3A7-CYP3A51P

878. (reversible) (No1)
   6.5669e-06 prot_P05181 [extracellular] + pmet_HMR_1155_REV [endoplasmic reticulum] → 6,7-dihydro-5-oxo-LTB4 [endoplasmic reticulum] + H+ [endoplasmic reticulum] + NADPH [endoplasmic reticulum]
   Genes: CYP2E1

879. (reversible) (arm)
   6,7-dihydro-5-oxo-LTB4 + NADP+ → pmet_HMR_1151_REV  (endoplasmic reticulum)
   Genes: CYP2E1 or CYP1B1 or CYP1A1 or CYP2U1 or CYP2S1 or CYP3A7-CYP3A51P

880. (reversible) (No1)
   6.5669e-06 prot_P05181 [extracellular] + pmet_HMR_1151_REV [endoplasmic reticulum] → 5-oxo-6-trans-LTB4 [endoplasmic reticulum] + H+ [endoplasmic reticulum] + NADPH [endoplasmic reticulum]
   Genes: CYP2E1

881. (reversible) (No2)
   2.2694e-06 prot_Q16678 [extracellular] + pmet_HMR_1151_REV [endoplasmic reticulum] → 5-oxo-6-trans-LTB4 [endoplasmic reticulum] + H+ [endoplasmic reticulum] + NADPH [endoplasmic reticulum]
   Genes: CYP1B1

882. (reversible) (No3)
   2.2694e-06 prot_P04798 [extracellular] + pmet_HMR_1151_REV [endoplasmic reticulum] → 5-oxo-6-trans-LTB4 [endoplasmic reticulum] + H+ [endoplasmic reticulum] + NADPH [endoplasmic reticulum]
   Genes: CYP1A1

883. (reversible) (No4)
   2.2694e-06 prot_Q7Z449 [extracellular] + pmet_HMR_1151_REV [endoplasmic reticulum] → 5-oxo-6-trans-LTB4 [endoplasmic reticulum] + H+ [endoplasmic reticulum] + NADPH [endoplasmic reticulum]
   Genes: CYP2U1

884. (reversible) (No5)
   2.2694e-06 prot_Q96SQ9 [extracellular] + pmet_HMR_1151_REV [endoplasmic reticulum] → 5-oxo-6-trans-LTB4 [endoplasmic reticulum] + H+ [endoplasmic reticulum] + NADPH [endoplasmic reticulum]
   Genes: CYP2S1

885. (reversible) (arm)
   6,7-dihydro-5-oxo-LTB4 + ATP + CoA → pmet_HMR_1159_REV  (endoplasmic reticulum)
   Genes: ACSL4 or ACSL3 or ACSL1 or ACSL5

886. (reversible) (No1)
   0.0095785 prot_O60488 [extracellular] + pmet_HMR_1159_REV [endoplasmic reticulum] → 5-oxo-12(R)-hydroxy-eicosa-(8E,10E,14Z)-trienoyl-CoA [endoplasmic reticulum] + AMP [endoplasmic reticulum] + PPi [endoplasmic reticulum]
   Genes: ACSL4

887. (arm)
   5-oxo-12(R)-hydroxy-eicosa-(8E,10E,14Z)-trienoyl-CoA + AMP + PPi → pmet_HMR_1159  (endoplasmic reticulum)
   Genes: ACSL4 or ACSL3 or ACSL1 or ACSL5

888. (No1)
   0.00023148 prot_O60488 [extracellular] + pmet_HMR_1159 [endoplasmic reticulum] → 6,7-dihydro-5-oxo-LTB4 [endoplasmic reticulum] + ATP [endoplasmic reticulum] + CoA [endoplasmic reticulum]
   Genes: ACSL4

889. (No2)
   0.00023148 prot_O95573 [extracellular] + pmet_HMR_1159 [endoplasmic reticulum] → 6,7-dihydro-5-oxo-LTB4 [endoplasmic reticulum] + ATP [endoplasmic reticulum] + CoA [endoplasmic reticulum]
   Genes: ACSL3

890. (No3)
   0.00023148 prot_P33121 [extracellular] + pmet_HMR_1159 [endoplasmic reticulum] → 6,7-dihydro-5-oxo-LTB4 [endoplasmic reticulum] + ATP [endoplasmic reticulum] + CoA [endoplasmic reticulum]
   Genes: ACSL1

891. (No4)
   0.00023148 prot_Q9ULC5 [extracellular] + pmet_HMR_1159 [endoplasmic reticulum] → 6,7-dihydro-5-oxo-LTB4 [endoplasmic reticulum] + ATP [endoplasmic reticulum] + CoA [endoplasmic reticulum]
   Genes: ACSL5

892. (reversible) (No2)
   0.0095785 prot_O95573 [extracellular] + pmet_HMR_1159_REV [endoplasmic reticulum] → 5-oxo-12(R)-hydroxy-eicosa-(8E,10E,14Z)-trienoyl-CoA [endoplasmic reticulum] + AMP [endoplasmic reticulum] + PPi [endoplasmic reticulum]
   Genes: ACSL3

893. (reversible) (No3)
   0.0095785 prot_P33121 [extracellular] + pmet_HMR_1159_REV [endoplasmic reticulum] → 5-oxo-12(R)-hydroxy-eicosa-(8E,10E,14Z)-trienoyl-CoA [endoplasmic reticulum] + AMP [endoplasmic reticulum] + PPi [endoplasmic reticulum]
   Genes: ACSL1

894. (reversible) (No4)
   0.0095785 prot_Q9ULC5 [extracellular] + pmet_HMR_1159_REV [endoplasmic reticulum] → 5-oxo-12(R)-hydroxy-eicosa-(8E,10E,14Z)-trienoyl-CoA [endoplasmic reticulum] + AMP [endoplasmic reticulum] + PPi [endoplasmic reticulum]
   Genes: ACSL5

895. (reversible) (No2)
   2.2694e-06 prot_Q16678 [extracellular] + pmet_HMR_1155_REV [endoplasmic reticulum] → 6,7-dihydro-5-oxo-LTB4 [endoplasmic reticulum] + H+ [endoplasmic reticulum] + NADPH [endoplasmic reticulum]
   Genes: CYP1B1

896. (reversible) (No3)
   2.2694e-06 prot_P04798 [extracellular] + pmet_HMR_1155_REV [endoplasmic reticulum] → 6,7-dihydro-5-oxo-LTB4 [endoplasmic reticulum] + H+ [endoplasmic reticulum] + NADPH [endoplasmic reticulum]
   Genes: CYP1A1

897. (reversible) (No4)
   2.2694e-06 prot_Q7Z449 [extracellular] + pmet_HMR_1155_REV [endoplasmic reticulum] → 6,7-dihydro-5-oxo-LTB4 [endoplasmic reticulum] + H+ [endoplasmic reticulum] + NADPH [endoplasmic reticulum]
   Genes: CYP2U1

898. (reversible) (No5)
   2.2694e-06 prot_Q96SQ9 [extracellular] + pmet_HMR_1155_REV [endoplasmic reticulum] → 6,7-dihydro-5-oxo-LTB4 [endoplasmic reticulum] + H+ [endoplasmic reticulum] + NADPH [endoplasmic reticulum]
   Genes: CYP2S1

899. (No2)
   2.1786e-05 prot_Q16678 [extracellular] + pmet_HMR_1155 [endoplasmic reticulum] → 6,7-dihydro-LTB4 [endoplasmic reticulum] + NADP+ [endoplasmic reticulum]
   Genes: CYP1B1

900. (No3)
   2.1786e-05 prot_P04798 [extracellular] + pmet_HMR_1155 [endoplasmic reticulum] → 6,7-dihydro-LTB4 [endoplasmic reticulum] + NADP+ [endoplasmic reticulum]
   Genes: CYP1A1

901. (No4)
   2.1786e-05 prot_Q7Z449 [extracellular] + pmet_HMR_1155 [endoplasmic reticulum] → 6,7-dihydro-LTB4 [endoplasmic reticulum] + NADP+ [endoplasmic reticulum]
   Genes: CYP2U1

902. (No5)
   2.1786e-05 prot_Q96SQ9 [extracellular] + pmet_HMR_1155 [endoplasmic reticulum] → 6,7-dihydro-LTB4 [endoplasmic reticulum] + NADP+ [endoplasmic reticulum]
   Genes: CYP2S1

903. (No2)
   2.1786e-05 prot_Q16678 [extracellular] + pmet_HMR_1151 [endoplasmic reticulum] → 6,7-dihydro-5-oxo-LTB4 [endoplasmic reticulum] + NADP+ [endoplasmic reticulum]
   Genes: CYP1B1

904. (No3)
   2.1786e-05 prot_P04798 [extracellular] + pmet_HMR_1151 [endoplasmic reticulum] → 6,7-dihydro-5-oxo-LTB4 [endoplasmic reticulum] + NADP+ [endoplasmic reticulum]
   Genes: CYP1A1

905. (No4)
   2.1786e-05 prot_Q7Z449 [extracellular] + pmet_HMR_1151 [endoplasmic reticulum] → 6,7-dihydro-5-oxo-LTB4 [endoplasmic reticulum] + NADP+ [endoplasmic reticulum]
   Genes: CYP2U1

906. (No5)
   2.1786e-05 prot_Q96SQ9 [extracellular] + pmet_HMR_1151 [endoplasmic reticulum] → 6,7-dihydro-5-oxo-LTB4 [endoplasmic reticulum] + NADP+ [endoplasmic reticulum]
   Genes: CYP2S1

907. (arm)
   5-oxo-(6E)-12-epi-LTB4 + H+ + NADPH → pmet_HMR_1191  (mitochondria)
   Genes: DHRS4 or CBR1 or CBR3

908. (No1)
   1.5518e-06 prot_Q9BTZ2 [extracellular] + pmet_HMR_1191 [mitochondria] → 6-trans-12-epi-LTB4 [mitochondria] + NADP+ [mitochondria]
   Genes: DHRS4

909. (reversible) (arm)
   6-trans-12-epi-LTB4 + NADP+ → pmet_HMR_1191_REV  (mitochondria)
   Genes: DHRS4 or CBR1 or CBR3

910. (reversible) (No1)
   1.1431e-06 prot_Q9BTZ2 [extracellular] + pmet_HMR_1191_REV [mitochondria] → 5-oxo-(6E)-12-epi-LTB4 [mitochondria] + H+ [mitochondria] + NADPH [mitochondria]
   Genes: DHRS4

911. (arm)
   5-oxo-(6E)-12-epi-LTB4 + H+ + NADPH → pmet_HMR_1194  (mitochondria)
   Genes: CYP2E1 or CYP1B1 or CYP1A1 or CYP2U1 or CYP2S1 or CYP3A7-CYP3A51P

912. (No1)
   1.177e-05 prot_P05181 [extracellular] + pmet_HMR_1194 [mitochondria] → 6,7-dihydro-5-oxo-12-epi-LTB4 [mitochondria] + NADP+ [mitochondria]
   Genes: CYP2E1

913. (reversible) (arm)
   6,7-dihydro-5-oxo-12-epi-LTB4 + NADP+ → pmet_HMR_1194_REV  (mitochondria)
   Genes: CYP2E1 or CYP1B1 or CYP1A1 or CYP2U1 or CYP2S1 or CYP3A7-CYP3A51P

914. (reversible) (No1)
   6.5669e-06 prot_P05181 [extracellular] + pmet_HMR_1194_REV [mitochondria] → 5-oxo-(6E)-12-epi-LTB4 [mitochondria] + H+ [mitochondria] + NADPH [mitochondria]
   Genes: CYP2E1

915. (reversible) (No2)
   2.2694e-06 prot_Q16678 [extracellular] + pmet_HMR_1194_REV [mitochondria] → 5-oxo-(6E)-12-epi-LTB4 [mitochondria] + H+ [mitochondria] + NADPH [mitochondria]
   Genes: CYP1B1

916. (reversible) (No3)
   2.2694e-06 prot_P04798 [extracellular] + pmet_HMR_1194_REV [mitochondria] → 5-oxo-(6E)-12-epi-LTB4 [mitochondria] + H+ [mitochondria] + NADPH [mitochondria]
   Genes: CYP1A1

917. (reversible) (No4)
   2.2694e-06 prot_Q7Z449 [extracellular] + pmet_HMR_1194_REV [mitochondria] → 5-oxo-(6E)-12-epi-LTB4 [mitochondria] + H+ [mitochondria] + NADPH [mitochondria]
   Genes: CYP2U1

918. (reversible) (No5)
   2.2694e-06 prot_Q96SQ9 [extracellular] + pmet_HMR_1194_REV [mitochondria] → 5-oxo-(6E)-12-epi-LTB4 [mitochondria] + H+ [mitochondria] + NADPH [mitochondria]
   Genes: CYP2S1

919. (reversible) (arm)
   6,7-dihydro-5-oxo-12-epi-LTB4 + ATP + CoA → pmet_HMR_1201_REV  (mitochondria)
   Genes: ACSL4 or ACSL3 or ACSL1 or ACSL5

920. (reversible) (No1)
   0.0095785 prot_O60488 [extracellular] + pmet_HMR_1201_REV [mitochondria] → 5-oxo-12(S)-hydroxy-eicosa-(8E,10E,14Z)-trienoyl-CoA [mitochondria] + AMP [mitochondria] + PPi [mitochondria]
   Genes: ACSL4

921. (arm)
   5-oxo-12(S)-hydroxy-eicosa-(8E,10E,14Z)-trienoyl-CoA + AMP + PPi → pmet_HMR_1201  (mitochondria)
   Genes: ACSL4 or ACSL3 or ACSL1 or ACSL5

922. (No1)
   0.00023148 prot_O60488 [extracellular] + pmet_HMR_1201 [mitochondria] → 6,7-dihydro-5-oxo-12-epi-LTB4 [mitochondria] + ATP [mitochondria] + CoA [mitochondria]
   Genes: ACSL4

923. (No2)
   0.00023148 prot_O95573 [extracellular] + pmet_HMR_1201 [mitochondria] → 6,7-dihydro-5-oxo-12-epi-LTB4 [mitochondria] + ATP [mitochondria] + CoA [mitochondria]
   Genes: ACSL3

924. (No3)
   0.00023148 prot_P33121 [extracellular] + pmet_HMR_1201 [mitochondria] → 6,7-dihydro-5-oxo-12-epi-LTB4 [mitochondria] + ATP [mitochondria] + CoA [mitochondria]
   Genes: ACSL1

925. (No4)
   0.00023148 prot_Q9ULC5 [extracellular] + pmet_HMR_1201 [mitochondria] → 6,7-dihydro-5-oxo-12-epi-LTB4 [mitochondria] + ATP [mitochondria] + CoA [mitochondria]
   Genes: ACSL5

926. (arm)
   5-oxo-12(S)-hydroxy-eicosa-(8E,10E,14Z)-trienoyl-CoA + O2 → pmet_HMR_1204  (mitochondria)
   Genes: ACOX3 or ACOX1

927. (No1)
   12.8601 prot_O15254 [extracellular] + pmet_HMR_1204 [mitochondria] → 5-oxo-12(S)-hydroxy-eicosa-(2E,8E,10E,14Z)-tetraenoyl-CoA [mitochondria] + H2O2 [mitochondria]
   Genes: ACOX3

928. (No1)
   5-oxo-12(S)-hydroxy-eicosa-(2E,8E,10E,14Z)-tetraenoyl-CoA [mitochondria] + H2O [mitochondria] + 4.9017e-08 prot_P30084 [extracellular] + 4.9017e-08 prot_P40939 [extracellular] + 4.9017e-08 prot_Q08426 [extracellular] → 3(S),12(S)-dihydroxy-5-oxo-eicosa-(8E,10E,14Z)-trienoyl-CoA [mitochondria]
   Genes: HADHA and EHHADH and ECHS1

929. (No1)
   3(S),12(S)-dihydroxy-5-oxo-eicosa-(8E,10E,14Z)-trienoyl-CoA [mitochondria] + NAD+ [mitochondria] + 1.5288e-07 prot_P40939 [extracellular] + 1.5288e-07 prot_Q16836 [extracellular] + 1.5288e-07 prot_Q99714 [extracellular] → 3,5-dioxo-12(S)-hydroxy-eicosa-(8E,10E,14Z)-trienoyl-CoA [mitochondria] + H+ [mitochondria] + NADH [mitochondria]
   Genes: HSD17B10 and HADHA and HADH

930. (No1)
   3,5-dioxo-12(S)-hydroxy-eicosa-(8E,10E,14Z)-trienoyl-CoA [mitochondria] + CoA [mitochondria] + 1.8769e-05 prot_P40939 [extracellular] + 1.8769e-05 prot_P42765 [extracellular] + 1.8769e-05 prot_P55084 [extracellular] → 3-oxo-10(S)-hydroxy-octadeca-(6E,8E,12Z)-trienoyl-CoA [mitochondria] + acetyl-CoA [mitochondria]
   Genes: HADHA and HADHB and ACAA2

931. (arm)
   3-oxo-10(S)-hydroxy-octadeca-(6E,8E,12Z)-trienoyl-CoA + H2O → pmet_HMR_1212  (mitochondria)
   Genes: ACOT7 or ACOT2 or ACOT4

932. (No1)
   8.4175e-07 prot_O00154 [extracellular] + pmet_HMR_1212 [mitochondria] → 3-oxo-10(S)-hydroxy-octadeca-(6E,8E,12Z)-trienoate [mitochondria] + CoA [mitochondria] + H+ [mitochondria]
   Genes: ACOT7

933. (No2)
   8.4175e-07 prot_P49753 [extracellular] + pmet_HMR_1212 [mitochondria] → 3-oxo-10(S)-hydroxy-octadeca-(6E,8E,12Z)-trienoate [mitochondria] + CoA [mitochondria] + H+ [mitochondria]
   Genes: ACOT2

934. (No3)
   8.4175e-07 prot_Q8N9L9 [extracellular] + pmet_HMR_1212 [mitochondria] → 3-oxo-10(S)-hydroxy-octadeca-(6E,8E,12Z)-trienoate [mitochondria] + CoA [mitochondria] + H+ [mitochondria]
   Genes: ACOT4

935. (No2)
   12.8601 prot_Q15067 [extracellular] + pmet_HMR_1204 [mitochondria] → 5-oxo-12(S)-hydroxy-eicosa-(2E,8E,10E,14Z)-tetraenoyl-CoA [mitochondria] + H2O2 [mitochondria]
   Genes: ACOX1

936. (reversible) (No2)
   0.0095785 prot_O95573 [extracellular] + pmet_HMR_1201_REV [mitochondria] → 5-oxo-12(S)-hydroxy-eicosa-(8E,10E,14Z)-trienoyl-CoA [mitochondria] + AMP [mitochondria] + PPi [mitochondria]
   Genes: ACSL3

937. (reversible) (No3)
   0.0095785 prot_P33121 [extracellular] + pmet_HMR_1201_REV [mitochondria] → 5-oxo-12(S)-hydroxy-eicosa-(8E,10E,14Z)-trienoyl-CoA [mitochondria] + AMP [mitochondria] + PPi [mitochondria]
   Genes: ACSL1

938. (reversible) (No4)
   0.0095785 prot_Q9ULC5 [extracellular] + pmet_HMR_1201_REV [mitochondria] → 5-oxo-12(S)-hydroxy-eicosa-(8E,10E,14Z)-trienoyl-CoA [mitochondria] + AMP [mitochondria] + PPi [mitochondria]
   Genes: ACSL5

939. (No2)
   2.1786e-05 prot_Q16678 [extracellular] + pmet_HMR_1194 [mitochondria] → 6,7-dihydro-5-oxo-12-epi-LTB4 [mitochondria] + NADP+ [mitochondria]
   Genes: CYP1B1

940. (No3)
   2.1786e-05 prot_P04798 [extracellular] + pmet_HMR_1194 [mitochondria] → 6,7-dihydro-5-oxo-12-epi-LTB4 [mitochondria] + NADP+ [mitochondria]
   Genes: CYP1A1

941. (No4)
   2.1786e-05 prot_Q7Z449 [extracellular] + pmet_HMR_1194 [mitochondria] → 6,7-dihydro-5-oxo-12-epi-LTB4 [mitochondria] + NADP+ [mitochondria]
   Genes: CYP2U1

942. (No5)
   2.1786e-05 prot_Q96SQ9 [extracellular] + pmet_HMR_1194 [mitochondria] → 6,7-dihydro-5-oxo-12-epi-LTB4 [mitochondria] + NADP+ [mitochondria]
   Genes: CYP2S1

943. (reversible) (No2)
   1.1431e-06 prot_P16152 [extracellular] + pmet_HMR_1191_REV [mitochondria] → 5-oxo-(6E)-12-epi-LTB4 [mitochondria] + H+ [mitochondria] + NADPH [mitochondria]
   Genes: CBR1

944. (reversible) (No3)
   1.1431e-06 prot_O75828 [extracellular] + pmet_HMR_1191_REV [mitochondria] → 5-oxo-(6E)-12-epi-LTB4 [mitochondria] + H+ [mitochondria] + NADPH [mitochondria]
   Genes: CBR3

945. (No2)
   1.5518e-06 prot_P16152 [extracellular] + pmet_HMR_1191 [mitochondria] → 6-trans-12-epi-LTB4 [mitochondria] + NADP+ [mitochondria]
   Genes: CBR1

946. (No3)
   1.5518e-06 prot_O75828 [extracellular] + pmet_HMR_1191 [mitochondria] → 6-trans-12-epi-LTB4 [mitochondria] + NADP+ [mitochondria]
   Genes: CBR3

947. (arm)
   5-oxo-(6E)-12-epi-LTB4 + H+ + NADPH → pmet_HMR_1192  (peroxisome)
   Genes: DHRS4 or CBR1 or CBR3

948. (No1)
   1.5518e-06 prot_Q9BTZ2 [extracellular] + pmet_HMR_1192 [peroxisome] → 6-trans-12-epi-LTB4 [peroxisome] + NADP+ [peroxisome]
   Genes: DHRS4

949. (reversible) (arm)
   6-trans-12-epi-LTB4 + NADP+ → pmet_HMR_1192_REV  (peroxisome)
   Genes: DHRS4 or CBR1 or CBR3

950. (reversible) (No1)
   1.1431e-06 prot_Q9BTZ2 [extracellular] + pmet_HMR_1192_REV [peroxisome] → 5-oxo-(6E)-12-epi-LTB4 [peroxisome] + H+ [peroxisome] + NADPH [peroxisome]
   Genes: DHRS4

951. (arm)
   5-oxo-(6E)-12-epi-LTB4 + H+ + NADPH → pmet_HMR_1196  (peroxisome)
   Genes: CYP2E1 or CYP1B1 or CYP1A1 or CYP2U1 or CYP2S1 or CYP3A7-CYP3A51P

952. (No1)
   1.177e-05 prot_P05181 [extracellular] + pmet_HMR_1196 [peroxisome] → 6,7-dihydro-5-oxo-12-epi-LTB4 [peroxisome] + NADP+ [peroxisome]
   Genes: CYP2E1

953. (reversible) (arm)
   6,7-dihydro-5-oxo-12-epi-LTB4 + NADP+ → pmet_HMR_1196_REV  (peroxisome)
   Genes: CYP2E1 or CYP1B1 or CYP1A1 or CYP2U1 or CYP2S1 or CYP3A7-CYP3A51P

954. (reversible) (No1)
   6.5669e-06 prot_P05181 [extracellular] + pmet_HMR_1196_REV [peroxisome] → 5-oxo-(6E)-12-epi-LTB4 [peroxisome] + H+ [peroxisome] + NADPH [peroxisome]
   Genes: CYP2E1

955. (reversible) (No2)
   2.2694e-06 prot_Q16678 [extracellular] + pmet_HMR_1196_REV [peroxisome] → 5-oxo-(6E)-12-epi-LTB4 [peroxisome] + H+ [peroxisome] + NADPH [peroxisome]
   Genes: CYP1B1

956. (reversible) (No3)
   2.2694e-06 prot_P04798 [extracellular] + pmet_HMR_1196_REV [peroxisome] → 5-oxo-(6E)-12-epi-LTB4 [peroxisome] + H+ [peroxisome] + NADPH [peroxisome]
   Genes: CYP1A1

957. (reversible) (No4)
   2.2694e-06 prot_Q7Z449 [extracellular] + pmet_HMR_1196_REV [peroxisome] → 5-oxo-(6E)-12-epi-LTB4 [peroxisome] + H+ [peroxisome] + NADPH [peroxisome]
   Genes: CYP2U1

958. (reversible) (No5)
   2.2694e-06 prot_Q96SQ9 [extracellular] + pmet_HMR_1196_REV [peroxisome] → 5-oxo-(6E)-12-epi-LTB4 [peroxisome] + H+ [peroxisome] + NADPH [peroxisome]
   Genes: CYP2S1

959. (reversible) (arm)
   6,7-dihydro-5-oxo-12-epi-LTB4 + ATP + CoA → pmet_HMR_1203_REV  (peroxisome)
   Genes: ACSL4 or ACSL3 or ACSL1 or ACSL5

960. (reversible) (No1)
   0.0095785 prot_O60488 [extracellular] + pmet_HMR_1203_REV [peroxisome] → 5-oxo-12(S)-hydroxy-eicosa-(8E,10E,14Z)-trienoyl-CoA [peroxisome] + AMP [peroxisome] + PPi [peroxisome]
   Genes: ACSL4

961. (arm)
   5-oxo-12(S)-hydroxy-eicosa-(8E,10E,14Z)-trienoyl-CoA + AMP + PPi → pmet_HMR_1203  (peroxisome)
   Genes: ACSL4 or ACSL3 or ACSL1 or ACSL5

962. (No1)
   0.00023148 prot_O60488 [extracellular] + pmet_HMR_1203 [peroxisome] → 6,7-dihydro-5-oxo-12-epi-LTB4 [peroxisome] + ATP [peroxisome] + CoA [peroxisome]
   Genes: ACSL4

963. (No2)
   0.00023148 prot_O95573 [extracellular] + pmet_HMR_1203 [peroxisome] → 6,7-dihydro-5-oxo-12-epi-LTB4 [peroxisome] + ATP [peroxisome] + CoA [peroxisome]
   Genes: ACSL3

964. (No3)
   0.00023148 prot_P33121 [extracellular] + pmet_HMR_1203 [peroxisome] → 6,7-dihydro-5-oxo-12-epi-LTB4 [peroxisome] + ATP [peroxisome] + CoA [peroxisome]
   Genes: ACSL1

965. (No4)
   0.00023148 prot_Q9ULC5 [extracellular] + pmet_HMR_1203 [peroxisome] → 6,7-dihydro-5-oxo-12-epi-LTB4 [peroxisome] + ATP [peroxisome] + CoA [peroxisome]
   Genes: ACSL5

966. (arm)
   5-oxo-12(S)-hydroxy-eicosa-(8E,10E,14Z)-trienoyl-CoA + O2 → pmet_HMR_1205  (peroxisome)
   Genes: ACOX3 or ACOX1

967. (No1)
   12.8601 prot_O15254 [extracellular] + pmet_HMR_1205 [peroxisome] → 5-oxo-12(S)-hydroxy-eicosa-(2E,8E,10E,14Z)-tetraenoyl-CoA [peroxisome] + H2O2 [peroxisome]
   Genes: ACOX3

968. (No1)
   5-oxo-12(S)-hydroxy-eicosa-(2E,8E,10E,14Z)-tetraenoyl-CoA [peroxisome] + H2O [peroxisome] + 1.5288e-07 prot_P40939 [extracellular] + 1.5288e-07 prot_Q08426 [extracellular] + 1.5288e-07 prot_O75521 [extracellular] + 1.5288e-07 prot_P42126 [extracellular] → 3(S),12(S)-dihydroxy-5-oxo-eicosa-(8E,10E,14Z)-trienoyl-CoA [peroxisome]
   Genes: HADHA and EHHADH and ECI1 and ECI2

969. (No1)
   3(S),12(S)-dihydroxy-5-oxo-eicosa-(8E,10E,14Z)-trienoyl-CoA [peroxisome] + NAD+ [peroxisome] + 1.5288e-07 prot_Q08426 [extracellular] + 1.5288e-07 prot_P09110 [extracellular] + 1.5288e-07 prot_P51659 [extracellular] → 3,5-dioxo-12(S)-hydroxy-eicosa-(8E,10E,14Z)-trienoyl-CoA [peroxisome] + H+ [peroxisome] + NADH [peroxisome]
   Genes: ACAA1 and EHHADH and HSD17B4

970. (No1)
   3,5-dioxo-12(S)-hydroxy-eicosa-(8E,10E,14Z)-trienoyl-CoA [peroxisome] + CoA [peroxisome] + 1.8769e-05 prot_P09110 [extracellular] + 1.8769e-05 prot_Q9ULV0 [extracellular] → 3-oxo-10(S)-hydroxy-octadeca-(6E,8E,12Z)-trienoyl-CoA [peroxisome] + acetyl-CoA [peroxisome]
   Genes: ACAA1 and MYO5B

971. (arm)
   3-oxo-10(S)-hydroxy-octadeca-(6E,8E,12Z)-trienoyl-CoA + H2O → pmet_HMR_1213  (peroxisome)
   Genes: ACOT7 or ACOT2 or ACOT4

972. (No1)
   8.4175e-07 prot_O00154 [extracellular] + pmet_HMR_1213 [peroxisome] → 3-oxo-10(S)-hydroxy-octadeca-(6E,8E,12Z)-trienoate [peroxisome] + CoA [peroxisome] + H+ [peroxisome]
   Genes: ACOT7

973. (No2)
   8.4175e-07 prot_P49753 [extracellular] + pmet_HMR_1213 [peroxisome] → 3-oxo-10(S)-hydroxy-octadeca-(6E,8E,12Z)-trienoate [peroxisome] + CoA [peroxisome] + H+ [peroxisome]
   Genes: ACOT2

974. (No3)
   8.4175e-07 prot_Q8N9L9 [extracellular] + pmet_HMR_1213 [peroxisome] → 3-oxo-10(S)-hydroxy-octadeca-(6E,8E,12Z)-trienoate [peroxisome] + CoA [peroxisome] + H+ [peroxisome]
   Genes: ACOT4

975. (No2)
   12.8601 prot_Q15067 [extracellular] + pmet_HMR_1205 [peroxisome] → 5-oxo-12(S)-hydroxy-eicosa-(2E,8E,10E,14Z)-tetraenoyl-CoA [peroxisome] + H2O2 [peroxisome]
   Genes: ACOX1

976. (reversible) (No2)
   0.0095785 prot_O95573 [extracellular] + pmet_HMR_1203_REV [peroxisome] → 5-oxo-12(S)-hydroxy-eicosa-(8E,10E,14Z)-trienoyl-CoA [peroxisome] + AMP [peroxisome] + PPi [peroxisome]
   Genes: ACSL3

977. (reversible) (No3)
   0.0095785 prot_P33121 [extracellular] + pmet_HMR_1203_REV [peroxisome] → 5-oxo-12(S)-hydroxy-eicosa-(8E,10E,14Z)-trienoyl-CoA [peroxisome] + AMP [peroxisome] + PPi [peroxisome]
   Genes: ACSL1

978. (reversible) (No4)
   0.0095785 prot_Q9ULC5 [extracellular] + pmet_HMR_1203_REV [peroxisome] → 5-oxo-12(S)-hydroxy-eicosa-(8E,10E,14Z)-trienoyl-CoA [peroxisome] + AMP [peroxisome] + PPi [peroxisome]
   Genes: ACSL5

979. (No2)
   2.1786e-05 prot_Q16678 [extracellular] + pmet_HMR_1196 [peroxisome] → 6,7-dihydro-5-oxo-12-epi-LTB4 [peroxisome] + NADP+ [peroxisome]
   Genes: CYP1B1

980. (No3)
   2.1786e-05 prot_P04798 [extracellular] + pmet_HMR_1196 [peroxisome] → 6,7-dihydro-5-oxo-12-epi-LTB4 [peroxisome] + NADP+ [peroxisome]
   Genes: CYP1A1

981. (No4)
   2.1786e-05 prot_Q7Z449 [extracellular] + pmet_HMR_1196 [peroxisome] → 6,7-dihydro-5-oxo-12-epi-LTB4 [peroxisome] + NADP+ [peroxisome]
   Genes: CYP2U1

982. (No5)
   2.1786e-05 prot_Q96SQ9 [extracellular] + pmet_HMR_1196 [peroxisome] → 6,7-dihydro-5-oxo-12-epi-LTB4 [peroxisome] + NADP+ [peroxisome]
   Genes: CYP2S1

983. (reversible) (No2)
   1.1431e-06 prot_P16152 [extracellular] + pmet_HMR_1192_REV [peroxisome] → 5-oxo-(6E)-12-epi-LTB4 [peroxisome] + H+ [peroxisome] + NADPH [peroxisome]
   Genes: CBR1

984. (reversible) (No3)
   1.1431e-06 prot_O75828 [extracellular] + pmet_HMR_1192_REV [peroxisome] → 5-oxo-(6E)-12-epi-LTB4 [peroxisome] + H+ [peroxisome] + NADPH [peroxisome]
   Genes: CBR3

985. (No2)
   1.5518e-06 prot_P16152 [extracellular] + pmet_HMR_1192 [peroxisome] → 6-trans-12-epi-LTB4 [peroxisome] + NADP+ [peroxisome]
   Genes: CBR1

986. (No3)
   1.5518e-06 prot_O75828 [extracellular] + pmet_HMR_1192 [peroxisome] → 6-trans-12-epi-LTB4 [peroxisome] + NADP+ [peroxisome]
   Genes: CBR3

987. (arm)
   5-oxo-(6E)-12-epi-LTB4 + H+ + NADPH → pmet_HMR_1195  (endoplasmic reticulum)
   Genes: CYP2E1 or CYP1B1 or CYP1A1 or CYP2U1 or CYP2S1 or CYP3A7-CYP3A51P

988. (No1)
   1.177e-05 prot_P05181 [extracellular] + pmet_HMR_1195 [endoplasmic reticulum] → 6,7-dihydro-5-oxo-12-epi-LTB4 [endoplasmic reticulum] + NADP+ [endoplasmic reticulum]
   Genes: CYP2E1

989. (reversible) (arm)
   6,7-dihydro-5-oxo-12-epi-LTB4 + NADP+ → pmet_HMR_1195_REV  (endoplasmic reticulum)
   Genes: CYP2E1 or CYP1B1 or CYP1A1 or CYP2U1 or CYP2S1 or CYP3A7-CYP3A51P

990. (reversible) (No1)
   6.5669e-06 prot_P05181 [extracellular] + pmet_HMR_1195_REV [endoplasmic reticulum] → 5-oxo-(6E)-12-epi-LTB4 [endoplasmic reticulum] + H+ [endoplasmic reticulum] + NADPH [endoplasmic reticulum]
   Genes: CYP2E1

991. (reversible) (No2)
   2.2694e-06 prot_Q16678 [extracellular] + pmet_HMR_1195_REV [endoplasmic reticulum] → 5-oxo-(6E)-12-epi-LTB4 [endoplasmic reticulum] + H+ [endoplasmic reticulum] + NADPH [endoplasmic reticulum]
   Genes: CYP1B1

992. (reversible) (No3)
   2.2694e-06 prot_P04798 [extracellular] + pmet_HMR_1195_REV [endoplasmic reticulum] → 5-oxo-(6E)-12-epi-LTB4 [endoplasmic reticulum] + H+ [endoplasmic reticulum] + NADPH [endoplasmic reticulum]
   Genes: CYP1A1

993. (reversible) (No4)
   2.2694e-06 prot_Q7Z449 [extracellular] + pmet_HMR_1195_REV [endoplasmic reticulum] → 5-oxo-(6E)-12-epi-LTB4 [endoplasmic reticulum] + H+ [endoplasmic reticulum] + NADPH [endoplasmic reticulum]
   Genes: CYP2U1

994. (reversible) (No5)
   2.2694e-06 prot_Q96SQ9 [extracellular] + pmet_HMR_1195_REV [endoplasmic reticulum] → 5-oxo-(6E)-12-epi-LTB4 [endoplasmic reticulum] + H+ [endoplasmic reticulum] + NADPH [endoplasmic reticulum]
   Genes: CYP2S1

995. (reversible) (arm)
   6,7-dihydro-5-oxo-12-epi-LTB4 + ATP + CoA → pmet_HMR_1202_REV  (endoplasmic reticulum)
   Genes: ACSL4 or ACSL3 or ACSL1 or ACSL5

996. (reversible) (No1)
   0.0095785 prot_O60488 [extracellular] + pmet_HMR_1202_REV [endoplasmic reticulum] → 5-oxo-12(S)-hydroxy-eicosa-(8E,10E,14Z)-trienoyl-CoA [endoplasmic reticulum] + AMP [endoplasmic reticulum] + PPi [endoplasmic reticulum]
   Genes: ACSL4

997. (arm)
   5-oxo-12(S)-hydroxy-eicosa-(8E,10E,14Z)-trienoyl-CoA + AMP + PPi → pmet_HMR_1202  (endoplasmic reticulum)
   Genes: ACSL4 or ACSL3 or ACSL1 or ACSL5

998. (No1)
   0.00023148 prot_O60488 [extracellular] + pmet_HMR_1202 [endoplasmic reticulum] → 6,7-dihydro-5-oxo-12-epi-LTB4 [endoplasmic reticulum] + ATP [endoplasmic reticulum] + CoA [endoplasmic reticulum]
   Genes: ACSL4

999. (No2)
   0.00023148 prot_O95573 [extracellular] + pmet_HMR_1202 [endoplasmic reticulum] → 6,7-dihydro-5-oxo-12-epi-LTB4 [endoplasmic reticulum] + ATP [endoplasmic reticulum] + CoA [endoplasmic reticulum]
   Genes: ACSL3

1000. (No3)
   0.00023148 prot_P33121 [extracellular] + pmet_HMR_1202 [endoplasmic reticulum] → 6,7-dihydro-5-oxo-12-epi-LTB4 [endoplasmic reticulum] + ATP [endoplasmic reticulum] + CoA [endoplasmic reticulum]
   Genes: ACSL1

1001. (No4)
   0.00023148 prot_Q9ULC5 [extracellular] + pmet_HMR_1202 [endoplasmic reticulum] → 6,7-dihydro-5-oxo-12-epi-LTB4 [endoplasmic reticulum] + ATP [endoplasmic reticulum] + CoA [endoplasmic reticulum]
   Genes: ACSL5

1002. (reversible) (No2)
   0.0095785 prot_O95573 [extracellular] + pmet_HMR_1202_REV [endoplasmic reticulum] → 5-oxo-12(S)-hydroxy-eicosa-(8E,10E,14Z)-trienoyl-CoA [endoplasmic reticulum] + AMP [endoplasmic reticulum] + PPi [endoplasmic reticulum]
   Genes: ACSL3

1003. (reversible) (No3)
   0.0095785 prot_P33121 [extracellular] + pmet_HMR_1202_REV [endoplasmic reticulum] → 5-oxo-12(S)-hydroxy-eicosa-(8E,10E,14Z)-trienoyl-CoA [endoplasmic reticulum] + AMP [endoplasmic reticulum] + PPi [endoplasmic reticulum]
   Genes: ACSL1

1004. (reversible) (No4)
   0.0095785 prot_Q9ULC5 [extracellular] + pmet_HMR_1202_REV [endoplasmic reticulum] → 5-oxo-12(S)-hydroxy-eicosa-(8E,10E,14Z)-trienoyl-CoA [endoplasmic reticulum] + AMP [endoplasmic reticulum] + PPi [endoplasmic reticulum]
   Genes: ACSL5

1005. (No2)
   2.1786e-05 prot_Q16678 [extracellular] + pmet_HMR_1195 [endoplasmic reticulum] → 6,7-dihydro-5-oxo-12-epi-LTB4 [endoplasmic reticulum] + NADP+ [endoplasmic reticulum]
   Genes: CYP1B1

1006. (No3)
   2.1786e-05 prot_P04798 [extracellular] + pmet_HMR_1195 [endoplasmic reticulum] → 6,7-dihydro-5-oxo-12-epi-LTB4 [endoplasmic reticulum] + NADP+ [endoplasmic reticulum]
   Genes: CYP1A1

1007. (No4)
   2.1786e-05 prot_Q7Z449 [extracellular] + pmet_HMR_1195 [endoplasmic reticulum] → 6,7-dihydro-5-oxo-12-epi-LTB4 [endoplasmic reticulum] + NADP+ [endoplasmic reticulum]
   Genes: CYP2U1

1008. (No5)
   2.1786e-05 prot_Q96SQ9 [extracellular] + pmet_HMR_1195 [endoplasmic reticulum] → 6,7-dihydro-5-oxo-12-epi-LTB4 [endoplasmic reticulum] + NADP+ [endoplasmic reticulum]
   Genes: CYP2S1

1009. (arm)
   10,11-dihydro-LTB4-CoA + AMP + PPi → pmet_HMR_1265  (endoplasmic reticulum)
   Genes: ACSL4 or ACSL3 or ACSL1 or ACSL5

1010. (No1)
   0.00023148 prot_O60488 [extracellular] + pmet_HMR_1265 [endoplasmic reticulum] → 10,11-dihydro-LTB4 [endoplasmic reticulum] + ATP [endoplasmic reticulum] + CoA [endoplasmic reticulum]
   Genes: ACSL4

1011. (reversible) (arm)
   10,11-dihydro-LTB4 + ATP + CoA → pmet_HMR_1265_REV  (endoplasmic reticulum)
   Genes: ACSL4 or ACSL3 or ACSL1 or ACSL5

1012. (reversible) (No1)
   0.0095785 prot_O60488 [extracellular] + pmet_HMR_1265_REV [endoplasmic reticulum] → 10,11-dihydro-LTB4-CoA [endoplasmic reticulum] + AMP [endoplasmic reticulum] + PPi [endoplasmic reticulum]
   Genes: ACSL4

1013. (reversible) (No2)
   0.0095785 prot_O95573 [extracellular] + pmet_HMR_1265_REV [endoplasmic reticulum] → 10,11-dihydro-LTB4-CoA [endoplasmic reticulum] + AMP [endoplasmic reticulum] + PPi [endoplasmic reticulum]
   Genes: ACSL3

1014. (reversible) (No3)
   0.0095785 prot_P33121 [extracellular] + pmet_HMR_1265_REV [endoplasmic reticulum] → 10,11-dihydro-LTB4-CoA [endoplasmic reticulum] + AMP [endoplasmic reticulum] + PPi [endoplasmic reticulum]
   Genes: ACSL1

1015. (reversible) (No4)
   0.0095785 prot_Q9ULC5 [extracellular] + pmet_HMR_1265_REV [endoplasmic reticulum] → 10,11-dihydro-LTB4-CoA [endoplasmic reticulum] + AMP [endoplasmic reticulum] + PPi [endoplasmic reticulum]
   Genes: ACSL5

1016. (No2)
   0.00023148 prot_O95573 [extracellular] + pmet_HMR_1265 [endoplasmic reticulum] → 10,11-dihydro-LTB4 [endoplasmic reticulum] + ATP [endoplasmic reticulum] + CoA [endoplasmic reticulum]
   Genes: ACSL3

1017. (No3)
   0.00023148 prot_P33121 [extracellular] + pmet_HMR_1265 [endoplasmic reticulum] → 10,11-dihydro-LTB4 [endoplasmic reticulum] + ATP [endoplasmic reticulum] + CoA [endoplasmic reticulum]
   Genes: ACSL1

1018. (No4)
   0.00023148 prot_Q9ULC5 [extracellular] + pmet_HMR_1265 [endoplasmic reticulum] → 10,11-dihydro-LTB4 [endoplasmic reticulum] + ATP [endoplasmic reticulum] + CoA [endoplasmic reticulum]
   Genes: ACSL5

Subsystem: Leukotriene metabolism